Heme and Siroheme Biosynthesis in Coxiella burnetii RSA 493
Subsystem of Coxiella_burnetii_RSA_493_SEED_model (yw595/SEED), a genome-scale metabolic model of Coxiella burnetii RSA 493. It holds 9 reactions and 8 genes.

reaction | equation | compartment | EC | gene rule | PMID
rxn00029: 5-Aminolevulinate hydro-lyase(adding 5-aminolevulinate and | 2 5-Aminolevulinate => 2 H2O + H+ + Porphobilinogen | cytosol | 4.2.1.24 | peg.1352 | -
rxn00060: Porphobilinogen ammonia-lyase (polymerizing) | H2O + 4 Porphobilinogen => 4 NH3 + Hydroxymethylbilane | cytosol | 4.3.1.8 | peg.1988 | -
rxn02264: Hydroxymethylbilane hydro-lyase(cyclizing) | Hydroxymethylbilane <=> H2O + UroporphyrinogenIII | cytosol | 4.2.1.75 | peg.1991 | -
rxn02288: Uroporphyrinogen-III carboxy-lyase | 4 H+ + UroporphyrinogenIII <=> 4 CO2 + CoproporphyrinogenIII | cytosol | 4.1.1.37 | peg.263 | -
rxn02303: Coproporphyrinogen:oxygen oxidoreductase(decarboxylating) | O2 + 2 H+ + CoproporphyrinogenIII <=> 2 H2O + 2 CO2 + ProtoporphyrinogenIX | cytosol | 1.3.3.3 | peg.1654 | -
rxn03384: Uroporphyrinogen I carboxy-lyase | 4 H+ + UroporphyrinogenI <=> 4 CO2 + CoproporphyrinogenI | cytosol | 4.1.1.37 | peg.263 | -
rxn06591: L-glutamate-semialdehyde: NADP+ | NADPH + H+ + L-Glutamyl-tRNA-Glu <=> NADP + L-Glutamate1-semialdehyde + tRNA-Glu | cytosol | 1.2.1.70 | peg.1885 | -
rxn01629: (S)-4-Amino-5-oxopentanoate 4,5-aminomutase | 5-Aminolevulinate <=> L-Glutamate1-semialdehyde | cytosol | 5.4.3.8 | peg.1803 | -
rxn00224: Protoporphyrin ferro-lyase | Protoporphyrin + Fe2+ <=> Heme + 2 H+ | cytosol | 4.99.1.1 | peg.41 | -

Genes: peg.1352, peg.1991, peg.263, peg.1988, peg.1654, peg.1885, peg.41, peg.1803